ecModel (SysBioChalmers/EnzymeConstrained_humanModels): Metabolism of xenobiotics by cytochrome P450 (part 2 of 2)
Organism: Homo sapiens
324 reactions and 38 genes.

163. (No9) (HMR_7089No9)
   2.0276e-07 prot_O15217 [extracellular] + pmet_HMR_7089 [cytosol] => S-(2,2-dichloro-1-hydroxy)ethyl glutathione [cytosol]
   Genes: GSTA4

164. (No10) (HMR_7089No10)
   2.0276e-07 prot_Q9Y2Q3 [extracellular] + pmet_HMR_7089 [cytosol] => S-(2,2-dichloro-1-hydroxy)ethyl glutathione [cytosol]
   Genes: GSTK1

165. (No11) (HMR_7089No11)
   2.0276e-07 prot_P28161 [extracellular] + pmet_HMR_7089 [cytosol] => S-(2,2-dichloro-1-hydroxy)ethyl glutathione [cytosol]
   Genes: GSTM2

166. (arm) (arm_HMR_7100)
   2-bromoacetaldehyde + GSH => pmet_HMR_7100  (cytosol)
   Genes: GSTO2 or GSTP1 or MGST2 or GSTT2 or GSTM1 or GSTM3 or MGST3 or GSTO1 or GSTM4 or GSTA4 or GSTK1 or GSTM2

167. (No1) (HMR_7100No1)
   2.0276e-07 prot_Q9H4Y5 [extracellular] + pmet_HMR_7100 [cytosol] => 2 H+ [cytosol] + hydrobromic acid [cytosol] + S-(formylmethyl)glutathione [cytosol]
   Genes: GSTO2

168. (No2) (HMR_7100No2)
   2.0276e-07 prot_P09211 [extracellular] + pmet_HMR_7100 [cytosol] => 2 H+ [cytosol] + hydrobromic acid [cytosol] + S-(formylmethyl)glutathione [cytosol]
   Genes: GSTP1

169. (No3) (HMR_7100No3)
   2.0276e-07 prot_Q99735 [extracellular] + pmet_HMR_7100 [cytosol] => 2 H+ [cytosol] + hydrobromic acid [cytosol] + S-(formylmethyl)glutathione [cytosol]
   Genes: MGST2

170. (No4) (HMR_7100No4)
   2.0276e-07 prot_P09488 [extracellular] + pmet_HMR_7100 [cytosol] => 2 H+ [cytosol] + hydrobromic acid [cytosol] + S-(formylmethyl)glutathione [cytosol]
   Genes: GSTM1

171. (No5) (HMR_7100No5)
   2.0276e-07 prot_P21266 [extracellular] + pmet_HMR_7100 [cytosol] => 2 H+ [cytosol] + hydrobromic acid [cytosol] + S-(formylmethyl)glutathione [cytosol]
   Genes: GSTM3

172. (No6) (HMR_7100No6)
   2.0276e-07 prot_O14880 [extracellular] + pmet_HMR_7100 [cytosol] => 2 H+ [cytosol] + hydrobromic acid [cytosol] + S-(formylmethyl)glutathione [cytosol]
   Genes: MGST3

173. (No7) (HMR_7100No7)
   2.0276e-07 prot_P78417 [extracellular] + pmet_HMR_7100 [cytosol] => 2 H+ [cytosol] + hydrobromic acid [cytosol] + S-(formylmethyl)glutathione [cytosol]
   Genes: GSTO1

174. (No8) (HMR_7100No8)
   2.0276e-07 prot_Q03013 [extracellular] + pmet_HMR_7100 [cytosol] => 2 H+ [cytosol] + hydrobromic acid [cytosol] + S-(formylmethyl)glutathione [cytosol]
   Genes: GSTM4

175. (No9) (HMR_7100No9)
   2.0276e-07 prot_O15217 [extracellular] + pmet_HMR_7100 [cytosol] => 2 H+ [cytosol] + hydrobromic acid [cytosol] + S-(formylmethyl)glutathione [cytosol]
   Genes: GSTA4

176. (No10) (HMR_7100No10)
   2.0276e-07 prot_Q9Y2Q3 [extracellular] + pmet_HMR_7100 [cytosol] => 2 H+ [cytosol] + hydrobromic acid [cytosol] + S-(formylmethyl)glutathione [cytosol]
   Genes: GSTK1

177. (No11) (HMR_7100No11)
   2.0276e-07 prot_P28161 [extracellular] + pmet_HMR_7100 [cytosol] => 2 H+ [cytosol] + hydrobromic acid [cytosol] + S-(formylmethyl)glutathione [cytosol]
   Genes: GSTM2

178. (arm) (arm_HMR_7103)
   1,2-dibromoethane + GSH + H+ => pmet_HMR_7103  (cytosol)
   Genes: GSTO2 or GSTP1 or MGST2 or GSTT2 or GSTT2B or GSTM1 or GSTM3 or MGST3 or GSTO1 or GSTM4 or GSTA4 or GSTK1 or GSTM2

179. (No1) (HMR_7103No1)
   2.0276e-07 prot_Q9H4Y5 [extracellular] + pmet_HMR_7103 [cytosol] => glutathione episulfonium ion [cytosol] + 2 hydrobromic acid [cytosol]
   Genes: GSTO2

180. (No2) (HMR_7103No2)
   2.0276e-07 prot_P09211 [extracellular] + pmet_HMR_7103 [cytosol] => glutathione episulfonium ion [cytosol] + 2 hydrobromic acid [cytosol]
   Genes: GSTP1

181. (No3) (HMR_7103No3)
   2.0276e-07 prot_Q99735 [extracellular] + pmet_HMR_7103 [cytosol] => glutathione episulfonium ion [cytosol] + 2 hydrobromic acid [cytosol]
   Genes: MGST2

182. (No4) (HMR_7103No4)
   2.0276e-07 prot_P0CG30 [extracellular] + pmet_HMR_7103 [cytosol] => glutathione episulfonium ion [cytosol] + 2 hydrobromic acid [cytosol]
   Genes: GSTT2B

183. (No5) (HMR_7103No5)
   2.0276e-07 prot_P09488 [extracellular] + pmet_HMR_7103 [cytosol] => glutathione episulfonium ion [cytosol] + 2 hydrobromic acid [cytosol]
   Genes: GSTM1

184. (No6) (HMR_7103No6)
   2.0276e-07 prot_P21266 [extracellular] + pmet_HMR_7103 [cytosol] => glutathione episulfonium ion [cytosol] + 2 hydrobromic acid [cytosol]
   Genes: GSTM3

185. (No7) (HMR_7103No7)
   2.0276e-07 prot_O14880 [extracellular] + pmet_HMR_7103 [cytosol] => glutathione episulfonium ion [cytosol] + 2 hydrobromic acid [cytosol]
   Genes: MGST3

186. (No8) (HMR_7103No8)
   2.0276e-07 prot_P78417 [extracellular] + pmet_HMR_7103 [cytosol] => glutathione episulfonium ion [cytosol] + 2 hydrobromic acid [cytosol]
   Genes: GSTO1

187. (No9) (HMR_7103No9)
   2.0276e-07 prot_Q03013 [extracellular] + pmet_HMR_7103 [cytosol] => glutathione episulfonium ion [cytosol] + 2 hydrobromic acid [cytosol]
   Genes: GSTM4

188. (No10) (HMR_7103No10)
   2.0276e-07 prot_O15217 [extracellular] + pmet_HMR_7103 [cytosol] => glutathione episulfonium ion [cytosol] + 2 hydrobromic acid [cytosol]
   Genes: GSTA4

189. (No11) (HMR_7103No11)
   2.0276e-07 prot_Q9Y2Q3 [extracellular] + pmet_HMR_7103 [cytosol] => glutathione episulfonium ion [cytosol] + 2 hydrobromic acid [cytosol]
   Genes: GSTK1

190. (No12) (HMR_7103No12)
   2.0276e-07 prot_P28161 [extracellular] + pmet_HMR_7103 [cytosol] => glutathione episulfonium ion [cytosol] + 2 hydrobromic acid [cytosol]
   Genes: GSTM2

191. (No2) (HMR_6995No2)
   2.8935e-08 prot_P09211 [extracellular] + pmet_HMR_6995 [cytosol] => benzo[a]pyrene-4,5-oxide [cytosol] + GSH [cytosol] + H+ [cytosol]
   Genes: GSTP1

192. (No3) (HMR_6995No3)
   2.8935e-08 prot_Q99735 [extracellular] + pmet_HMR_6995 [cytosol] => benzo[a]pyrene-4,5-oxide [cytosol] + GSH [cytosol] + H+ [cytosol]
   Genes: MGST2

193. (No4) (HMR_6995No4)
   2.8935e-08 prot_P09488 [extracellular] + pmet_HMR_6995 [cytosol] => benzo[a]pyrene-4,5-oxide [cytosol] + GSH [cytosol] + H+ [cytosol]
   Genes: GSTM1

194. (No5) (HMR_6995No5)
   2.8935e-08 prot_P21266 [extracellular] + pmet_HMR_6995 [cytosol] => benzo[a]pyrene-4,5-oxide [cytosol] + GSH [cytosol] + H+ [cytosol]
   Genes: GSTM3

195. (No6) (HMR_6995No6)
   2.8935e-08 prot_O14880 [extracellular] + pmet_HMR_6995 [cytosol] => benzo[a]pyrene-4,5-oxide [cytosol] + GSH [cytosol] + H+ [cytosol]
   Genes: MGST3

196. (No7) (HMR_6995No7)
   2.8935e-08 prot_P78417 [extracellular] + pmet_HMR_6995 [cytosol] => benzo[a]pyrene-4,5-oxide [cytosol] + GSH [cytosol] + H+ [cytosol]
   Genes: GSTO1

197. (No8) (HMR_6995No8)
   2.8935e-08 prot_Q03013 [extracellular] + pmet_HMR_6995 [cytosol] => benzo[a]pyrene-4,5-oxide [cytosol] + GSH [cytosol] + H+ [cytosol]
   Genes: GSTM4

198. (No9) (HMR_6995No9)
   2.8935e-08 prot_O15217 [extracellular] + pmet_HMR_6995 [cytosol] => benzo[a]pyrene-4,5-oxide [cytosol] + GSH [cytosol] + H+ [cytosol]
   Genes: GSTA4

199. (No10) (HMR_6995No10)
   2.8935e-08 prot_Q9Y2Q3 [extracellular] + pmet_HMR_6995 [cytosol] => benzo[a]pyrene-4,5-oxide [cytosol] + GSH [cytosol] + H+ [cytosol]
   Genes: GSTK1

200. (No11) (HMR_6995No11)
   2.8935e-08 prot_P28161 [extracellular] + pmet_HMR_6995 [cytosol] => benzo[a]pyrene-4,5-oxide [cytosol] + GSH [cytosol] + H+ [cytosol]
   Genes: GSTM2

201. (reversible) (No2) (HMR_6995_REVNo2)
   2.0276e-07 prot_P09211 [extracellular] + pmet_HMR_6995_REV [cytosol] => 4,5-dihydro-4-hydroxy-5-S-glutathionyl-benzo[a]pyrene [cytosol]
   Genes: GSTP1

202. (reversible) (No3) (HMR_6995_REVNo3)
   2.0276e-07 prot_Q99735 [extracellular] + pmet_HMR_6995_REV [cytosol] => 4,5-dihydro-4-hydroxy-5-S-glutathionyl-benzo[a]pyrene [cytosol]
   Genes: MGST2

203. (reversible) (No4) (HMR_6995_REVNo4)
   2.0276e-07 prot_P09488 [extracellular] + pmet_HMR_6995_REV [cytosol] => 4,5-dihydro-4-hydroxy-5-S-glutathionyl-benzo[a]pyrene [cytosol]
   Genes: GSTM1

204. (reversible) (No5) (HMR_6995_REVNo5)
   2.0276e-07 prot_P21266 [extracellular] + pmet_HMR_6995_REV [cytosol] => 4,5-dihydro-4-hydroxy-5-S-glutathionyl-benzo[a]pyrene [cytosol]
   Genes: GSTM3

205. (reversible) (No6) (HMR_6995_REVNo6)
   2.0276e-07 prot_O14880 [extracellular] + pmet_HMR_6995_REV [cytosol] => 4,5-dihydro-4-hydroxy-5-S-glutathionyl-benzo[a]pyrene [cytosol]
   Genes: MGST3

206. (reversible) (No7) (HMR_6995_REVNo7)
   2.0276e-07 prot_P78417 [extracellular] + pmet_HMR_6995_REV [cytosol] => 4,5-dihydro-4-hydroxy-5-S-glutathionyl-benzo[a]pyrene [cytosol]
   Genes: GSTO1

207. (reversible) (No8) (HMR_6995_REVNo8)
   2.0276e-07 prot_Q03013 [extracellular] + pmet_HMR_6995_REV [cytosol] => 4,5-dihydro-4-hydroxy-5-S-glutathionyl-benzo[a]pyrene [cytosol]
   Genes: GSTM4

208. (reversible) (No9) (HMR_6995_REVNo9)
   2.0276e-07 prot_O15217 [extracellular] + pmet_HMR_6995_REV [cytosol] => 4,5-dihydro-4-hydroxy-5-S-glutathionyl-benzo[a]pyrene [cytosol]
   Genes: GSTA4

209. (reversible) (No10) (HMR_6995_REVNo10)
   2.0276e-07 prot_Q9Y2Q3 [extracellular] + pmet_HMR_6995_REV [cytosol] => 4,5-dihydro-4-hydroxy-5-S-glutathionyl-benzo[a]pyrene [cytosol]
   Genes: GSTK1

210. (reversible) (No11) (HMR_6995_REVNo11)
   2.0276e-07 prot_P28161 [extracellular] + pmet_HMR_6995_REV [cytosol] => 4,5-dihydro-4-hydroxy-5-S-glutathionyl-benzo[a]pyrene [cytosol]
   Genes: GSTM2

211. (No2) (HMR_6994No2)
   2.1786e-05 prot_P04798 [extracellular] + pmet_HMR_6994 [cytosol] => benzo[a]pyrene-4,5-oxide [cytosol] + H2O [cytosol] + NADP+ [cytosol]
   Genes: CYP1A1

212. (arm) (arm_HMR_7001)
   H+ + NADPH + naphthalene + O2 => pmet_HMR_7001  (cytosol)
   Genes: CYP1B1 or CYP1A1 or CYP3A7-CYP3A51P

213. (No1) (HMR_7001No1)
   2.1786e-05 prot_Q16678 [extracellular] + pmet_HMR_7001 [cytosol] => (1R,2S)-naphthalene 1,2-oxide [cytosol] + H2O [cytosol] + NADP+ [cytosol]
   Genes: CYP1B1

214. (No1) (HMR_7004No1)
   (1R,2S)-naphthalene 1,2-oxide [cytosol] + H2O [cytosol] + 0.00020745 prot_P07099 [extracellular] => 1,2-dihydronaphthalene-1,2-diol [cytosol]
   Genes: EPHX1

215. (arm) (arm_HMR_7005)
   1,2-dihydronaphthalene-1,2-diol + NADP+ => pmet_HMR_7005  (cytosol)
   Genes: DHDH or AKR1C1

216. (No1) (HMR_7005No1)
   pmet_HMR_7005 [cytosol] + 2.6455e-05 prot_Q9UQ10 [extracellular] => H+ [cytosol] + NADPH [cytosol] + naphthalene-1,2-diol [cytosol]
   Genes: DHDH

217. (No2) (HMR_7005No2)
   0.00018275 prot_Q04828 [extracellular] + pmet_HMR_7005 [cytosol] => H+ [cytosol] + NADPH [cytosol] + naphthalene-1,2-diol [cytosol]
   Genes: AKR1C1

218. (No2) (HMR_7001No2)
   2.1786e-05 prot_P04798 [extracellular] + pmet_HMR_7001 [cytosol] => (1R,2S)-naphthalene 1,2-oxide [cytosol] + H2O [cytosol] + NADP+ [cytosol]
   Genes: CYP1A1

219. (arm) (arm_HMR_7002)
   H+ + NADPH + naphthalene + O2 => pmet_HMR_7002  (cytosol)
   Genes: CYP1B1 or CYP1A1 or CYP3A7-CYP3A51P

220. (No1) (HMR_7002No1)
   2.1786e-05 prot_Q16678 [extracellular] + pmet_HMR_7002 [cytosol] => (1S,2R)-naphthalene 1,2-oxide [cytosol] + H2O [cytosol] + NADP+ [cytosol]
   Genes: CYP1B1

221. (No1) (HMR_7014No1)
   (1S,2R)-naphthalene 1,2-oxide [cytosol] + H2O [cytosol] + 0.00020745 prot_P07099 [extracellular] => 1,2-dihydronaphthalene-1,2-diol [cytosol]
   Genes: EPHX1

222. (No2) (HMR_7002No2)
   2.1786e-05 prot_P04798 [extracellular] + pmet_HMR_7002 [cytosol] => (1S,2R)-naphthalene 1,2-oxide [cytosol] + H2O [cytosol] + NADP+ [cytosol]
   Genes: CYP1A1

223. (arm) (arm_HMR_7017)
   aflatoxin B1 + H+ + NADPH + O2 => pmet_HMR_7017  (cytosol)
   Genes: CYP1B1 or CYP1A1

224. (No1) (HMR_7017No1)
   2.1786e-05 prot_Q16678 [extracellular] + pmet_HMR_7017 [cytosol] => aflatoxin Q1 [cytosol] + H2O [cytosol] + NADP+ [cytosol]
   Genes: CYP1B1

225. (No2) (HMR_7017No2)
   2.1786e-05 prot_P04798 [extracellular] + pmet_HMR_7017 [cytosol] => aflatoxin Q1 [cytosol] + H2O [cytosol] + NADP+ [cytosol]
   Genes: CYP1A1

226. (arm) (arm_HMR_7021)
   aflatoxin B1 + H+ + NADPH + O2 => pmet_HMR_7021  (cytosol)
   Genes: CYP1B1 or CYP1A1 or CYP3A7-CYP3A51P

227. (No1) (HMR_7021No1)
   2.1786e-05 prot_Q16678 [extracellular] + pmet_HMR_7021 [cytosol] => aflatoxin B1-exo-8,9-epoxide [cytosol] + H2O [cytosol] + NADP+ [cytosol]
   Genes: CYP1B1

228. (No1) (HMR_7023No1)
   aflatoxin B1-exo-8,9-epoxide [cytosol] + H2O [cytosol] + 0.00020745 prot_P07099 [extracellular] => aflatoxin B1 diol [cytosol]
   Genes: EPHX1

229. HMR_7024
   aflatoxin B1 diol => aflatoxin B1 dialdehyde  (cytosol)

230. (arm) (arm_HMR_7025)
   aflatoxin B1 dialdehyde => pmet_HMR_7025  (cytosol)
   Genes: AKR7A2 or AKR7A3

231. (No1) (HMR_7025No1)
   3.858e-09 prot_O43488 [extracellular] + pmet_HMR_7025 [cytosol] => 1,2,3,4-tetrahydro-alpha,7-dihydroxy-beta-(hydroxymethyl)-9-methoxy-3,4-dioxocyclopenta[c][1]benzopyran-6-propanal [cytosol]
   Genes: AKR7A2

232. (arm) (arm_HMR_7026)
   1,2,3,4-tetrahydro-alpha,7-dihydroxy-beta-(hydroxymethyl)-9-methoxy-3,4-dioxocyclopenta[c][1]benzopyran-6-propanal => pmet_HMR_7026  (cytosol)
   Genes: AKR7A2 or AKR7A3

233. (No1) (HMR_7026No1)
   3.858e-09 prot_O43488 [extracellular] + pmet_HMR_7026 [cytosol] => 6-[2,3-dihydroxy-1-(hydroxymethyl)propyl]-1,2-dihydro-7-hydroxy-9-methoxy-cyclopenta[c][1]benzopyran-3,4-dione [cytosol]
   Genes: AKR7A2

234. (No2) (HMR_7026No2)
   3.858e-09 prot_O95154 [extracellular] + pmet_HMR_7026 [cytosol] => 6-[2,3-dihydroxy-1-(hydroxymethyl)propyl]-1,2-dihydro-7-hydroxy-9-methoxy-cyclopenta[c][1]benzopyran-3,4-dione [cytosol]
   Genes: AKR7A3

235. (No2) (HMR_7025No2)
   pmet_HMR_7025 [cytosol] + 3.858e-09 prot_O95154 [extracellular] => 1,2,3,4-tetrahydro-alpha,7-dihydroxy-beta-(hydroxymethyl)-9-methoxy-3,4-dioxocyclopenta[c][1]benzopyran-6-propanal [cytosol]
   Genes: AKR7A3

236. (arm) (arm_HMR_7027)
   aflatoxin B1 dialdehyde => pmet_HMR_7027  (cytosol)
   Genes: AKR7A2 or AKR7A3

237. (No1) (HMR_7027No1)
   3.858e-09 prot_O43488 [extracellular] + pmet_HMR_7027 [cytosol] => alpha-(1,2-dihydroxyethyl)-1,2,3,4-tetrahydro-7-hydroxy-9-methoxy-3,4-dioxocyclopenta[c][1]benzopyran-6-acetaldehyde [cytosol]
   Genes: AKR7A2

238. (arm) (arm_HMR_7028)
   alpha-(1,2-dihydroxyethyl)-1,2,3,4-tetrahydro-7-hydroxy-9-methoxy-3,4-dioxocyclopenta[c][1]benzopyran-6-acetaldehyde => pmet_HMR_7028  (cytosol)
   Genes: AKR7A2 or AKR7A3

239. (No1) (HMR_7028No1)
   3.858e-09 prot_O43488 [extracellular] + pmet_HMR_7028 [cytosol] => 6-[2,3-dihydroxy-1-(hydroxymethyl)propyl]-1,2-dihydro-7-hydroxy-9-methoxy-cyclopenta[c][1]benzopyran-3,4-dione [cytosol]
   Genes: AKR7A2

240. (No2) (HMR_7028No2)
   3.858e-09 prot_O95154 [extracellular] + pmet_HMR_7028 [cytosol] => 6-[2,3-dihydroxy-1-(hydroxymethyl)propyl]-1,2-dihydro-7-hydroxy-9-methoxy-cyclopenta[c][1]benzopyran-3,4-dione [cytosol]
   Genes: AKR7A3

241. (No2) (HMR_7027No2)
   3.858e-09 prot_O95154 [extracellular] + pmet_HMR_7027 [cytosol] => alpha-(1,2-dihydroxyethyl)-1,2,3,4-tetrahydro-7-hydroxy-9-methoxy-3,4-dioxocyclopenta[c][1]benzopyran-6-acetaldehyde [cytosol]
   Genes: AKR7A3

242. (No2) (HMR_7021No2)
   2.1786e-05 prot_P04798 [extracellular] + pmet_HMR_7021 [cytosol] => aflatoxin B1-exo-8,9-epoxide [cytosol] + H2O [cytosol] + NADP+ [cytosol]
   Genes: CYP1A1

243. (arm) (arm_HMR_7030)
   H+ + NADPH + O2 + trichloroethene => pmet_HMR_7030  (cytosol)
   Genes: CYP1B1 or CYP1A1 or CYP3A7-CYP3A51P

244. (No1) (HMR_7030No1)
   2.1786e-05 prot_Q16678 [extracellular] + pmet_HMR_7030 [cytosol] => H2O [cytosol] + NADP+ [cytosol] + TAG epoxide [cytosol]
   Genes: CYP1B1

245. (No2) (HMR_7030No2)
   2.1786e-05 prot_P04798 [extracellular] + pmet_HMR_7030 [cytosol] => H2O [cytosol] + NADP+ [cytosol] + TAG epoxide [cytosol]
   Genes: CYP1A1

246. (arm) (arm_HMR_7033)
   H+ + NADPH + O2 + trichloroethene => pmet_HMR_7033  (cytosol)
   Genes: CYP1B1 or CYP1A1 or CYP3A7-CYP3A51P

247. (No1) (HMR_7033No1)
   2.1786e-05 prot_Q16678 [extracellular] + pmet_HMR_7033 [cytosol] => chloral [cytosol] + H2O [cytosol] + NADP+ [cytosol]
   Genes: CYP1B1

248. HMR_7034
   chloral + H2O => chloral hydrate  (cytosol)

249. (arm) (arm_HMR_7035)
   chloral hydrate + NAD+ => pmet_HMR_7035  (cytosol)
   Genes: ALDH3B1 or ALDH1A3

250. (No1) (HMR_7035No1)
   6.132e-06 prot_P43353 [extracellular] + pmet_HMR_7035 [cytosol] => 2 H+ [cytosol] + NADH [cytosol] + trichloroacetate [cytosol]
   Genes: ALDH3B1

251. (No2) (HMR_7035No2)
   6.132e-06 prot_P47895 [extracellular] + pmet_HMR_7035 [cytosol] => 2 H+ [cytosol] + NADH [cytosol] + trichloroacetate [cytosol]
   Genes: ALDH1A3

252. (arm) (arm_HMR_7038)
   chloral hydrate + H+ + NADH => pmet_HMR_7038  (cytosol)
   Genes: ADHFE1 or ADH5

253. (No1) (HMR_7038No1)
   0.0064977 prot_Q8IWW8 [extracellular] + pmet_HMR_7038 [cytosol] => H2O [cytosol] + NAD+ [cytosol] + trichloroethanol [cytosol]
   Genes: ADHFE1

254. (arm) (arm_HMR_7036)
   H+ + 2 NADPH + 2 O2 + trichloroethanol => pmet_HMR_7036  (cytosol)
   Genes: CYP1B1 or CYP1A1 or CYP3A7-CYP3A51P

255. (No1) (HMR_7036No1)
   4.3573e-05 prot_Q16678 [extracellular] + pmet_HMR_7036 [cytosol] => 3 H2O [cytosol] + 2 NADP+ [cytosol] + trichloroacetate [cytosol]
   Genes: CYP1B1

256. (No2) (HMR_7036No2)
   4.3573e-05 prot_P04798 [extracellular] + pmet_HMR_7036 [cytosol] => 3 H2O [cytosol] + 2 NADP+ [cytosol] + trichloroacetate [cytosol]
   Genes: CYP1A1

257. (No1) (HMR_7039No1)
   trichloroethanol [cytosol] + UDP-glucuronate [cytosol] + 1.9399e-07 prot_P16662 [extracellular] => H+ [cytosol] + trichloroethanol glucuronide [cytosol] + UDP [cytosol]
   Genes: UGT2B7

258. (No2) (HMR_7038No2)
   5.4466e-07 prot_P11766 [extracellular] + pmet_HMR_7038 [cytosol] => H2O [cytosol] + NAD+ [cytosol] + trichloroethanol [cytosol]
   Genes: ADH5

259. (No2) (HMR_7033No2)
   2.1786e-05 prot_P04798 [extracellular] + pmet_HMR_7033 [cytosol] => chloral [cytosol] + H2O [cytosol] + NADP+ [cytosol]
   Genes: CYP1A1

260. (No1) (HMR_7052No1)
   7,12-dimethylbenz[a]anthracene [cytosol] + H+ [cytosol] + NADPH [cytosol] + O2 [cytosol] + 2.1786e-05 prot_Q16678 [extracellular] => 1a,11b-dihydro-4,9-dimethylbenz[a]anthra[3,4-b]oxirene [cytosol] + H2O [cytosol] + NADP+ [cytosol]
   Genes: CYP1B1

261. (No1) (HMR_7055No1)
   1a,11b-dihydro-4,9-dimethylbenz[a]anthra[3,4-b]oxirene [cytosol] + H2O [cytosol] + 0.00020745 prot_P07099 [extracellular] => trans-3,4-dihydro-3,4-dihydroxy-7,12-dimethylbenz[a]anthracene [cytosol]
   Genes: EPHX1

262. (arm) (arm_HMR_7056)
   H+ + NADPH + O2 + trans-3,4-dihydro-3,4-dihydroxy-7,12-dimethylbenz[a]anthracene => pmet_HMR_7056  (cytosol)
   Genes: CYP1B1 or CYP1A1 or CYP3A7-CYP3A51P

263. (No1) (HMR_7056No1)
   2.1786e-05 prot_Q16678 [extracellular] + pmet_HMR_7056 [cytosol] => (1aalpha,2beta,3alpha,11calpha)-1a,2,3,11c-tetrahydro-6,11-dimethylbenzo[6,7]phenanthro[3,4-b]oxirene-2,3-diol [cytosol] + H2O [cytosol] + NADP+ [cytosol]
   Genes: CYP1B1

264. (No2) (HMR_7056No2)
   2.1786e-05 prot_P04798 [extracellular] + pmet_HMR_7056 [cytosol] => (1aalpha,2beta,3alpha,11calpha)-1a,2,3,11c-tetrahydro-6,11-dimethylbenzo[6,7]phenanthro[3,4-b]oxirene-2,3-diol [cytosol] + H2O [cytosol] + NADP+ [cytosol]
   Genes: CYP1A1

265. (arm) (arm_HMR_7053)
   7,12-dimethylbenz[a]anthracene + H+ + NADPH + O2 => pmet_HMR_7053  (cytosol)
   Genes: CYP1B1 or CYP1A1

266. (No1) (HMR_7053No1)
   2.1786e-05 prot_Q16678 [extracellular] + pmet_HMR_7053 [cytosol] => 7-hydroxymethyl-12-methylbenz[a]anthracene [cytosol] + H2O [cytosol] + NADP+ [cytosol]
   Genes: CYP1B1

267. (No2) (HMR_7053No2)
   2.1786e-05 prot_P04798 [extracellular] + pmet_HMR_7053 [cytosol] => 7-hydroxymethyl-12-methylbenz[a]anthracene [cytosol] + H2O [cytosol] + NADP+ [cytosol]
   Genes: CYP1A1

268. (arm) (arm_HMR_7054)
   7,12-dimethylbenz[a]anthracene + H+ + NADPH + O2 => pmet_HMR_7054  (cytosol)
   Genes: CYP1B1 or CYP1A1 or CYP3A7-CYP3A51P

269. (No1) (HMR_7054No1)
   2.1786e-05 prot_Q16678 [extracellular] + pmet_HMR_7054 [cytosol] => 7,12-dimethylbenz[a]anthracene 5,6-oxide [cytosol] + H2O [cytosol] + NADP+ [cytosol]
   Genes: CYP1B1

270. (No1) (HMR_7058No1)
   7,12-dimethylbenz[a]anthracene 5,6-oxide [cytosol] + H2O [cytosol] + 0.00020745 prot_P07099 [extracellular] => trans-5,6-dihydro-5,6-dihydroxy-7,12-dimethylbenz[a]anthracene [cytosol]
   Genes: EPHX1

271. (No2) (HMR_7054No2)
   2.1786e-05 prot_P04798 [extracellular] + pmet_HMR_7054 [cytosol] => 7,12-dimethylbenz[a]anthracene 5,6-oxide [cytosol] + H2O [cytosol] + NADP+ [cytosol]
   Genes: CYP1A1

272. (arm) (arm_HMR_7059)
   4-(n-nitrosomethylamino)-1-(3-pyridyl)-1-butanone + H+ + NADPH => pmet_HMR_7059  (cytosol)
   Genes: DHDH or CBR1 or CBR3 or AKR1C1

273. (No1) (HMR_7059No1)
   0.00047483 prot_Q9UQ10 [extracellular] + pmet_HMR_7059 [cytosol] => 4-(methylnitrosamino)-1-(3-pyridyl)-1-butanol [cytosol] + NADP+ [cytosol]
   Genes: DHDH

274. (No1) (HMR_7065No1)
   4-(methylnitrosamino)-1-(3-pyridyl)-1-butanol [cytosol] + UDP-glucuronate [cytosol] + 1.9399e-07 prot_P16662 [extracellular] => 4-(methylnitrosamino)-1-(3-pyridyl)-1-butanol glucuronide [cytosol] + UDP [cytosol]
   Genes: UGT2B7

275. (No1) (HMR_7066No1)
   4-(methylnitrosamino)-1-(3-pyridyl)-1-butanol [cytosol] + UDP-glucuronate [cytosol] + 1.9399e-07 prot_P16662 [extracellular] => NNAL-N-glucuronide [cytosol] + UDP [cytosol]
   Genes: UGT2B7

276. (No2) (HMR_7059No2)
   1.5518e-06 prot_P16152 [extracellular] + pmet_HMR_7059 [cytosol] => 4-(methylnitrosamino)-1-(3-pyridyl)-1-butanol [cytosol] + NADP+ [cytosol]
   Genes: CBR1

277. (No3) (HMR_7059No3)
   1.5518e-06 prot_O75828 [extracellular] + pmet_HMR_7059 [cytosol] => 4-(methylnitrosamino)-1-(3-pyridyl)-1-butanol [cytosol] + NADP+ [cytosol]
   Genes: CBR3

278. (No4) (HMR_7059No4)
   0.00019425 prot_Q04828 [extracellular] + pmet_HMR_7059 [cytosol] => 4-(methylnitrosamino)-1-(3-pyridyl)-1-butanol [cytosol] + NADP+ [cytosol]
   Genes: AKR1C1

279. (arm) (arm_HMR_7060)
   4-(n-nitrosomethylamino)-1-(3-pyridyl)-1-butanone + H+ + NADPH + O2 => pmet_HMR_7060  (cytosol)
   Genes: CYP1B1 or CYP1A1 or CYP3A7-CYP3A51P

280. (No1) (HMR_7060No1)
   2.1786e-05 prot_Q16678 [extracellular] + pmet_HMR_7060 [cytosol] => 4-[(hydroxymethyl)nitrosoamino]-1-(3-pyridinyl)-1-butanone [cytosol] + H2O [cytosol] + NADP+ [cytosol]
   Genes: CYP1B1

281. (No2) (HMR_7060No2)
   2.1786e-05 prot_P04798 [extracellular] + pmet_HMR_7060 [cytosol] => 4-[(hydroxymethyl)nitrosoamino]-1-(3-pyridinyl)-1-butanone [cytosol] + H2O [cytosol] + NADP+ [cytosol]
   Genes: CYP1A1

282. (arm) (arm_HMR_7078)
   1-nitronaphthalene + 2 H+ + NADPH + O2 => pmet_HMR_7078  (cytosol)
   Genes: CYP1B1 or CYP1A1 or CYP3A7-CYP3A51P

283. (No1) (HMR_7078No1)
   2.1786e-05 prot_Q16678 [extracellular] + pmet_HMR_7078 [cytosol] => 1-nitronaphthalene-5,6-oxide [cytosol] + H2O [cytosol] + NADP+ [cytosol]
   Genes: CYP1B1

284. (No1) (HMR_7081No1)
   1-nitronaphthalene-5,6-oxide [cytosol] + H2O [cytosol] + 0.00020745 prot_P07099 [extracellular] => 1-nitro-5,6-dihydroxy-dihydronaphthalene [cytosol]
   Genes: EPHX1

285. (No2) (HMR_7078No2)
   2.1786e-05 prot_P04798 [extracellular] + pmet_HMR_7078 [cytosol] => 1-nitronaphthalene-5,6-oxide [cytosol] + H2O [cytosol] + NADP+ [cytosol]
   Genes: CYP1A1

286. (arm) (arm_HMR_7082)
   1-nitronaphthalene + 2 H+ + NADPH + O2 => pmet_HMR_7082  (cytosol)
   Genes: CYP1B1 or CYP1A1 or CYP3A7-CYP3A51P

287. (No1) (HMR_7082No1)
   2.1786e-05 prot_Q16678 [extracellular] + pmet_HMR_7082 [cytosol] => 1-nitronaphthalene-7,8-oxide [cytosol] + H2O [cytosol] + NADP+ [cytosol]
   Genes: CYP1B1

288. (No2) (HMR_7082No2)
   2.1786e-05 prot_P04798 [extracellular] + pmet_HMR_7082 [cytosol] => 1-nitronaphthalene-7,8-oxide [cytosol] + H2O [cytosol] + NADP+ [cytosol]
   Genes: CYP1A1

289. (arm) (arm_HMR_7088)
   1,1-dichloroethylene + H+ + NADPH + O2 => pmet_HMR_7088  (cytosol)
   Genes: CYP1B1 or CYP1A1 or CYP3A7-CYP3A51P

290. (No1) (HMR_7088No1)
   2.1786e-05 prot_Q16678 [extracellular] + pmet_HMR_7088 [cytosol] => 2,2-dichloroacetaldehyde [cytosol] + H2O [cytosol] + NADP+ [cytosol]
   Genes: CYP1B1

291. (No2) (HMR_7088No2)
   2.1786e-05 prot_P04798 [extracellular] + pmet_HMR_7088 [cytosol] => 2,2-dichloroacetaldehyde [cytosol] + H2O [cytosol] + NADP+ [cytosol]
   Genes: CYP1A1

292. (No1) (HMR_7099No1)
   1,2-dibromoethane [cytosol] + NADPH [cytosol] + O2 [cytosol] + 1.177e-05 prot_P05181 [extracellular] => 2-bromoacetaldehyde [cytosol] + H2O [cytosol] + hydrobromic acid [cytosol] + NADP+ [cytosol]
   Genes: CYP2E1

293. (arm) (arm_HMR_7688)
   PAPS + PNP => pmet_HMR_7688  (cytosol)
   Genes: SULT1A4 or SULT1A3

294. (No1) (HMR_7688No1)
   0.0022401 prot_P0DMN0 [extracellular] + pmet_HMR_7688 [cytosol] => 4-nitrophenyl-sulfate [cytosol] + H+ [cytosol] + PAP [cytosol]
   Genes: SULT1A4

295. (No2) (HMR_7688No2)
   0.0022401 prot_P0DMM9 [extracellular] + pmet_HMR_7688 [cytosol] => 4-nitrophenyl-sulfate [cytosol] + H+ [cytosol] + PAP [cytosol]
   Genes: SULT1A3

296. (arm) (arm_HMR_9569)
   4-nitrophenyl-phosphate + H2O => pmet_HMR_9569  (extracellular)
   Genes: ALDH3B1 or ACP5 or ACP2 or ACP1 or PXYLP1 or ALPL or ACP6 or ALDH1A3

297. (No1) (HMR_9569No1)
   5.2411e-06 prot_P43353 + pmet_HMR_9569 => Pi + PNP  (extracellular)
   Genes: ALDH3B1

298. (No2) (HMR_9569No2)
   1.1574e-06 prot_P13686 + pmet_HMR_9569 => Pi + PNP  (extracellular)
   Genes: ACP5

299. (No3) (HMR_9569No3)
   1.1574e-06 prot_P11117 + pmet_HMR_9569 => Pi + PNP  (extracellular)
   Genes: ACP2

300. (No4) (HMR_9569No4)
   1.0767e-06 prot_P24666 + pmet_HMR_9569 => Pi + PNP  (extracellular)
   Genes: ACP1

301. (No5) (HMR_9569No5)
   2.8607e-07 prot_Q8TE99 + pmet_HMR_9569 => Pi + PNP  (extracellular)
   Genes: PXYLP1

302. (No6) (HMR_9569No6)
   2.8607e-07 prot_P05186 + pmet_HMR_9569 => Pi + PNP  (extracellular)
   Genes: ALPL

303. (No7) (HMR_9569No7)
   1.1574e-06 prot_Q9NPH0 + pmet_HMR_9569 => Pi + PNP  (extracellular)
   Genes: ACP6

304. (No8) (HMR_9569No8)
   5.2411e-06 prot_P47895 + pmet_HMR_9569 => Pi + PNP  (extracellular)
   Genes: ALDH1A3

305. (arm) (arm_HMR_7019)
   aflatoxin M1 + H+ + NADPH + O2 => pmet_HMR_7019  (cytosol)
   Genes: CYP1B1 or CYP1A1

306. (No1) (HMR_7019No1)
   2.1786e-05 prot_Q16678 [extracellular] + pmet_HMR_7019 [cytosol] => aflatoxin M1-8,9-epoxide [cytosol] + H2O [cytosol] + NADP+ [cytosol]
   Genes: CYP1B1

307. (reversible) (arm) (arm_HMR_7019_REV)
   aflatoxin M1-8,9-epoxide + H2O + NADP+ => pmet_HMR_7019_REV  (cytosol)
   Genes: CYP1B1 or CYP1A1

308. (reversible) (No1) (HMR_7019_REVNo1)
   2.2694e-06 prot_Q16678 [extracellular] + pmet_HMR_7019_REV [cytosol] => aflatoxin M1 [cytosol] + H+ [cytosol] + NADPH [cytosol] + O2 [cytosol]
   Genes: CYP1B1

309. (reversible) (No2) (HMR_7019_REVNo2)
   2.2694e-06 prot_P04798 [extracellular] + pmet_HMR_7019_REV [cytosol] => aflatoxin M1 [cytosol] + H+ [cytosol] + NADPH [cytosol] + O2 [cytosol]
   Genes: CYP1A1

310. (No2) (HMR_7019No2)
   2.1786e-05 prot_P04798 [extracellular] + pmet_HMR_7019 [cytosol] => aflatoxin M1-8,9-epoxide [cytosol] + H2O [cytosol] + NADP+ [cytosol]
   Genes: CYP1A1

311. (arm) (arm_HMR_7040)
   bromobenzene + H+ + NADPH + O2 => pmet_HMR_7040  (cytosol)
   Genes: CYP1B1 or CYP1A1 or CYP3A7-CYP3A51P

312. (No1) (HMR_7040No1)
   2.1786e-05 prot_Q16678 [extracellular] + pmet_HMR_7040 [cytosol] => bromobenzene-3,4-oxide [cytosol] + H2O [cytosol] + NADP+ [cytosol]
   Genes: CYP1B1

313. (No1) (HMR_7042No1)
   bromobenzene-3,4-oxide [cytosol] + H2O [cytosol] + 0.00020745 prot_P07099 [extracellular] => bromobenzene-3,4-dihydrodiol [cytosol]
   Genes: EPHX1

314. (No2) (HMR_7040No2)
   2.1786e-05 prot_P04798 [extracellular] + pmet_HMR_7040 [cytosol] => bromobenzene-3,4-oxide [cytosol] + H2O [cytosol] + NADP+ [cytosol]
   Genes: CYP1A1

315. (arm) (arm_HMR_7048)
   bromobenzene + H+ + NADPH + O2 => pmet_HMR_7048  (cytosol)
   Genes: CYP1B1 or CYP1A1 or CYP3A7-CYP3A51P

316. (No1) (HMR_7048No1)
   2.1786e-05 prot_Q16678 [extracellular] + pmet_HMR_7048 [cytosol] => bromobenzene-2,3-oxide [cytosol] + H2O [cytosol] + NADP+ [cytosol]
   Genes: CYP1B1

317. (reversible) (arm) (arm_HMR_7048_REV)
   bromobenzene-2,3-oxide + H2O + NADP+ => pmet_HMR_7048_REV  (cytosol)
   Genes: CYP1B1 or CYP1A1 or CYP3A7-CYP3A51P

318. (reversible) (No1) (HMR_7048_REVNo1)
   2.2694e-06 prot_Q16678 [extracellular] + pmet_HMR_7048_REV [cytosol] => bromobenzene [cytosol] + H+ [cytosol] + NADPH [cytosol] + O2 [cytosol]
   Genes: CYP1B1

319. (reversible) (No2) (HMR_7048_REVNo2)
   2.2694e-06 prot_P04798 [extracellular] + pmet_HMR_7048_REV [cytosol] => bromobenzene [cytosol] + H+ [cytosol] + NADPH [cytosol] + O2 [cytosol]
   Genes: CYP1A1

320. (No2) (HMR_7048No2)
   2.1786e-05 prot_P04798 [extracellular] + pmet_HMR_7048 [cytosol] => bromobenzene-2,3-oxide [cytosol] + H2O [cytosol] + NADP+ [cytosol]
   Genes: CYP1A1

321. (No1) (HMR_6535No1)
   H2O [cytosol] + hypochlorite [cytosol] + 1.3275e-08 prot_P30041 [extracellular] => chloride [cytosol] + H+ [cytosol] + H2O2 [cytosol]
   Genes: PRDX6

322. (reversible) (No1) (HMR_6535_REVNo1)
   chloride [cytosol] + H+ [cytosol] + H2O2 [cytosol] + 2.9026e-07 prot_P30041 [extracellular] => H2O [cytosol] + hypochlorite [cytosol]
   Genes: PRDX6

323. (No1) (HMR_6536No1)
   H+ [cytosol] + hypochlorite [cytosol] + nitrite [cytosol] + 1.3275e-08 prot_P30041 [extracellular] => H2O [cytosol] + nitryl-chloride [cytosol]
   Genes: PRDX6

324. (reversible) (No1) (HMR_6536_REVNo1)
   H2O [cytosol] + nitryl-chloride [cytosol] + 1.3275e-08 prot_P30041 [extracellular] => H+ [cytosol] + hypochlorite [cytosol] + nitrite [cytosol]
   Genes: PRDX6